One subsystem of sboModelWorkspacePreProteins (franciscozorrilla/Chalmers-iGEM2018), a genome-scale metabolic model of an organism or community that the file does not name: 14 reactions and 23 genes.

- H2O + maltose → 2 D-glucose in the cytoplasm. alpha-glucosidase (EC 3.2.1.10, 3.2.1.20), encoded by KQC43161.1 or KQC43619.1 or KQC43622.1 or KQC45693.1. Reaction included by getModelFromHomology
- ATP + D-glucose → ADP + D-glucose 6-phosphate + H+ in the cytoplasm. hexokinase (D-glucose:ATP) (EC 2.7.1.1, 2.7.1.2), encoded by KQC42513.1 or KQC44095.1 or KQC44107.1 or KQC44498.1 or KQC45299.1. Reaction included by getModelFromHomology
- D-glucose 6-phosphate ⇌ D-glucose 1-phosphate in the cytoplasm. phosphoglucomutase (EC 5.4.2.2), encoded by KQC41859.1 or KQC42744.1. Reaction included by getModelFromHomology
- alpha-D-galactose 1-phosphate + UDP-D-glucose ⇌ D-glucose 1-phosphate + UDP-D-galactose in the cytoplasm. UDPglucose--hexose-1-phosphate uridylyltransferase (EC 2.7.7.12), encoded by KQC45435.1. Reaction included by getModelFromHomology
- D-glucose 1-phosphate + H+ + UTP ⇌ diphosphate + UDP-D-glucose in the cytoplasm. UTP-glucose-1-phosphate uridylyltransferase (EC 2.7.7.9), encoded by KQC42663.1 or KQC43584.1. Reaction included by getModelFromHomology
- UDP-D-glucose ⇌ UDP-D-galactose in the cytoplasm. UDPglucose 4-epimerase (EC 5.1.3.2, 5.1.3.3), encoded by KQC41284.1 or KQC43368.1 or KQC45436.1. Reaction included by getModelFromHomology
- ATP + D-galactose → ADP + alpha-D-galactose 1-phosphate + H+ in the cytoplasm. galactokinase (EC 2.7.1.6), encoded by KQC44958.1 or KQC45437.1. Reaction included by getModelFromHomology
- alpha-D-galactose 1-phosphate + H+ + UTP → diphosphate + UDP-D-galactose in the cytoplasm. galactose-1-phosphate uridylyltransferase (EC 2.7.7.12), encoded by KQC45435.1. Reaction included by getModelFromHomology
- ATP + D-fructose → ADP + D-fructose 6-phosphate + H+ in the cytoplasm. hexokinase (D-fructose:ATP) (EC 2.7.1.1), encoded by KQC42513.1 or KQC44095.1 or KQC44107.1 or KQC44498.1 or KQC45299.1. Reaction included by getModelFromHomology
- ATP + D-fructose 6-phosphate → ADP + D-fructose 1,6-bisphosphate + H+ in the cytoplasm. phosphofructokinase (EC 2.7.1.11), encoded by (KQC43665.1 and KQC41955.1) or KQC41955.1 or KQC43665.1. Reaction included by getModelFromHomology
- ATP + D-mannose → ADP + D-mannose 6-phosphate + H+ in the cytoplasm. hexokinase (D-mannose:ATP) (EC 2.7.1.1), encoded by KQC42513.1 or KQC44095.1 or KQC44107.1 or KQC44498.1 or KQC45299.1. Reaction included by getModelFromHomology
- ATP + sedoheptulose 7-phosphate → ADP + H+ + sedoheptulose 1,7-bisphosphate in the cytoplasm. phosphofructokinase (s7p) (EC 2.7.1.11), encoded by (KQC43665.1 and KQC41955.1) or KQC41955.1 or KQC43665.1. Reaction included by getModelFromHomology
- alpha-D-ribose 1-phosphate(2-) ⇌ ribose-5-phosphate in the cytoplasm. phosphopentomutase (EC 5.4.2.2, 5.4.2.7), encoded by KQC41859.1 or KQC42024.1 or KQC42744.1. Reaction included by getModelFromHomology
- H2O + sucrose → D-fructose + D-glucose in the extracellular. sucrose hydrolyzing enxyme (EC 3.2.1.26), encoded by KQC43357.1. Reaction included by getModelFromHomology

Genes: KQC43161.1, KQC43619.1, KQC43622.1, KQC45693.1, KQC44958.1, KQC45437.1, KQC45435.1, KQC42513.1, KQC44095.1, KQC44107.1, KQC44498.1, KQC45299.1, KQC43665.1, KQC41955.1, KQC41859.1, KQC42744.1, KQC42024.1, KQC43357.1, KQC41284.1, KQC43368.1, KQC45436.1, KQC42663.1, KQC43584.1

Subsystem: Galactose metabolism